Cardiolipin Biosynthesis CL(i-13:0/14:0/20:0/i-22:0) (SMP0310552, PW316209)

Organism: Mus musculus
Category: Metabolite Pathway / Metabolic
Propagated by homology from PW233157

Description:
Cardiolipin (CL) is an important component of the inner mitochondrial membrane where it constitutes about 20% of the total lipid composition. It is essential for the optimal function of numerous enzymes that are involved in mitochondrial energy metabolism (Wikipedia). Cardiolipin biosynthesis occurs mainly in the mitochondria, but there also exists an alternative synthesis route for CDP-diacylglycerol that takes place in the endoplasmic reticulum. This second route may supplement this pathway. All membrane-localized enzymes are coloured dark green in the image. First, dihydroxyacetone phosphate (or glycerone phosphate) from glycolysis is used by the cytosolic enzyme glycerol-3-phosphate dehydrogenase [NAD(+)] to synthesize sn-glycerol 3-phosphate. Second, the mitochondrial outer membrane enzyme glycerol-3-phosphate acyltransferase esterifies an acyl-group to the sn-1 position of sn-glycerol 3-phosphate to form 1-acyl-sn-glycerol 3-phosphate (lysophosphatidic acid or LPA). Third, the enzyme 1-acyl-sn-glycerol-3-phosphate acyltransferase converts LPA into phosphatidic acid (PA or 1,2-diacyl-sn-glycerol 3-phosphate) by esterifying an acyl-group to the sn-2 position of the glycerol backbone. PA is then transferred to the inner mitochondrial membrane to continue cardiolipin synthesis. Fourth, magnesium-dependent phosphatidate cytidylyltransferase catalyzes the conversion of PA into CDP-diacylglycerol. Fifth, CDP-diacylglycerol--glycerol-3-phosphate 3-phosphatidyltransferase synthesizes phosphatidylglycerophosphate (PGP). Sixth, phosphatidylglycerophosphatase and protein-tyrosine phosphatase dephosphorylates PGP to form phosphatidylglycerol (PG). Last, cardiolipin synthase catalyzes the synthesis of cardiolipin by transferring a phosphatidyl group from a second CDP-diacylglycerol to PG. It requires a divalent metal cation cofactor.

Proteins:
Glycerol-3-phosphate dehydrogenase [NAD(+)], cytoplasmic (Gpd1, P13707); Glycerol-3-phosphate dehydrogenase [NAD(+)], cytoplasmic (Gpd1, Q5DTS5); 1-Acyl-sn-glycerol-3-phosphate acyltransferase epsilon (Agpat5, Q9D1E8); 1-acyl-sn-glycerol-3-phosphate acyltransferase epsilon (Agpat5, Q8CGN6); Phosphatidate cytidylyltransferase 2 (Cds2, Q99L43); Phosphatidate cytidylyltransferase 2 (Cds2, Q6NSU1); CDP-diacylglycerol--glycerol-3-phosphate 3-phosphatidyltransferase, mitochondrial (Pgs1, Q8BHF7); CDP-diacylglycerol--glycerol-3-phosphate 3-phosphatidyltransferase, mitochondrial (Pgs1, Q8R4R7); Phosphatidylglycerophosphatase and protein-tyrosine phosphatase 1 (Ptpmt1, Q66GT5); Phosphatidylglycerophosphatase and protein-tyrosine phosphatase 1 (Ptpmt1, Q9D622); Glycerol-3-phosphate acyltransferase; Cardiolipin synthase

Genes in the diagram:
Gpam, Crls1

Metabolites:
Coenzyme A; Cytidine monophosphate; Cytidine triphosphate; Dihydroxyacetone phosphate; Glycerol 3-phosphate; Hydrogen Ion; Isotridecanoyl-CoA; LysoPA(i-13:0/0:0); NAD; NADH; PG(16:0/16:0); Phosphate; Pyrophosphate; Tetradecanoyl-CoA ; Water

Reactions among these elements:
1. Dihydroxyacetone phosphate + NADH => Glycerol 3-phosphate + NAD; catalysed by Glycerol-3-phosphate dehydrogenase [NAD(+)], cytoplasmic (Gpd1)
2. Isotridecanoyl-CoA + Glycerol 3-phosphate => Coenzyme A + LysoPA(i-13:0/0:0); catalysed by Glycerol-3-phosphate acyltransferase

References:
PMID 3027100, PMID 3755721, PMID 3015943, PMID 1721057, PMID 16682971, PMID 16141072